One subsystem of AGORA2 Vibrio campbellii HY01, a genome-scale metabolic model of Vibrio campbellii HY01, version 2.01: 18 reactions and 20 genes.

- Citrate ⇌ cis-Aconitate + H2O in the cytosol. aconitase (half-reaction A, Citrate hydro-lyase) (EC 4.2.1.3), encoded by Vibrio_campbellii_HY01__.RAST.CDS.4335 or (unknown gene and Vibrio_campbellii_HY01__.RAST.CDS.4335).
- cis-Aconitate + H2O ⇌ Isocitrate in the cytosol. aconitase (half-reaction B, Isocitrate hydro-lyase) (EC 4.2.1.3), encoded by Vibrio_campbellii_HY01__.RAST.CDS.4335 or (Vibrio_campbellii_HY01__.RAST.CDS.4335 and unknown gene).
- Isocitrate → glyoxylate + Succinate in the cytosol. Isocitrate lyase (EC 4.1.3.1), encoded by Vibrio_campbellii_HY01__.RAST.CDS.4984.
- FAD + Succinate ⇌ FADH2 + Fumarate in the cytosol. succinate dehydrogenase (EC 1.3.5.2), encoded by Vibrio_campbellii_HY01__.RAST.CDS.3976 or Vibrio_campbellii_HY01__.RAST.CDS.3977 or ((Vibrio_campbellii_HY01__.RAST.CDS.4902 or Vibrio_campbellii_HY01__.RAST.CDS.3978) and (Vibrio_campbellii_HY01__.RAST.CDS.4901 or Vibrio_campbellii_HY01__.RAST.CDS.3979) and unknown gene) or Vibrio_campbellii_HY01__.RAST.CDS.4899 or Vibrio_campbellii_HY01__.RAST.CDS.4900.
- Fumarate + Menaquinol 8 → Menaquinone 8 + Succinate in the cytosol. fumarate reductase (EC 1.3.99.1), encoded by (Vibrio_campbellii_HY01__.RAST.CDS.4902 or Vibrio_campbellii_HY01__.RAST.CDS.3978) or (Vibrio_campbellii_HY01__.RAST.CDS.3976 and Vibrio_campbellii_HY01__.RAST.CDS.4899 and unknown genes and Vibrio_campbellii_HY01__.RAST.CDS.4900 and Vibrio_campbellii_HY01__.RAST.CDS.3977) or ((Vibrio_campbellii_HY01__.RAST.CDS.4901 or Vibrio_campbellii_HY01__.RAST.CDS.3979) and (Vibrio_campbellii_HY01__.RAST.CDS.4902 or Vibrio_campbellii_HY01__.RAST.CDS.3978)).
- Ubiquinone-8 + Succinate → Fumarate + Ubiquinol-8 in the cytosol. succinate dehydrogenase (irreversible) (EC 1.3.5.2), encoded by (Vibrio_campbellii_HY01__.RAST.CDS.4902 or Vibrio_campbellii_HY01__.RAST.CDS.3978) or (Vibrio_campbellii_HY01__.RAST.CDS.3976 and Vibrio_campbellii_HY01__.RAST.CDS.4899 and unknown genes and Vibrio_campbellii_HY01__.RAST.CDS.3977 and Vibrio_campbellii_HY01__.RAST.CDS.4900) or ((Vibrio_campbellii_HY01__.RAST.CDS.3979 or Vibrio_campbellii_HY01__.RAST.CDS.4901) and (Vibrio_campbellii_HY01__.RAST.CDS.3978 or Vibrio_campbellii_HY01__.RAST.CDS.4902)).
- 2-Demethylmenaquinol 8 + Fumarate → 2-Demethylmenaquinone 8 + Succinate in the cytosol. fumarate reductase (EC 1.3.99.1), encoded by (Vibrio_campbellii_HY01__.RAST.CDS.3978 or Vibrio_campbellii_HY01__.RAST.CDS.4902) or (Vibrio_campbellii_HY01__.RAST.CDS.3977 and Vibrio_campbellii_HY01__.RAST.CDS.4900 and unknown genes and Vibrio_campbellii_HY01__.RAST.CDS.4899 and Vibrio_campbellii_HY01__.RAST.CDS.3976) or ((Vibrio_campbellii_HY01__.RAST.CDS.3978 or Vibrio_campbellii_HY01__.RAST.CDS.4902) and (Vibrio_campbellii_HY01__.RAST.CDS.3979 or Vibrio_campbellii_HY01__.RAST.CDS.4901)).
- ATP + CoA + Succinate ⇌ ADP + phosphate + Succinyl-CoA in the cytosol. succinyl-CoA synthetase (ADP-forming) (EC 6.2.1.5), encoded by Vibrio_campbellii_HY01__.RAST.CDS.3983 and Vibrio_campbellii_HY01__.RAST.CDS.3982.
- dihydrolipoamide + Succinyl-CoA → S-Succinyldihydrolipoamide + CoA in the cytosol. succinyl-CoA:enzyme N6-(dihydrolipoyl)lysine S-succinyltransferase, irreversible, encoded by Vibrio_campbellii_HY01__.RAST.CDS.3981.
- 3-Carboxy-1-hydroxypropyl-ThPP + lipoamide ⇌ S-Succinyldihydrolipoamide + Thiamine diphosphate in the cytosol. 3-Carboxy-1-hydroxypropyl-ThPP:lipoamide (EC 1.2.4.2), encoded by Vibrio_campbellii_HY01__.RAST.CDS.3980.
- 2-Oxoglutarate + H+ + Thiamine diphosphate → 3-Carboxy-1-hydroxypropyl-ThPP + CO2 in the cytosol. 2-oxoglutarate dehydrogenase (EC 1.2.4.2), encoded by Vibrio_campbellii_HY01__.RAST.CDS.3980.
- Fumarate + Ubiquinol-8 → Ubiquinone-8 + Succinate in the cytosol. fumarate reductase (EC 1.3.99.1), no gene assigned.
- Fumarate + H2O ⇌ L-malate in the cytosol. Fumarase (EC 4.2.1.2), encoded by Vibrio_campbellii_HY01__.RAST.CDS.23 or Vibrio_campbellii_HY01__.RAST.CDS.2882.
- L-malate + NAD+ ⇌ H+ + NADH + Oxaloacetate in the cytosol. Malate Dehydrogenase (EC 1.1.1.299, 1.1.1.37), encoded by Vibrio_campbellii_HY01__.RAST.CDS.1961.
- Citrate + CoA + H+ ⇌ Acetyl-CoA + H2O + Oxaloacetate in the cytosol. Oxaloacetate synthase, reversible (EC 2.3.3.1, 2.3.3.3, 4.1.3.7), encoded by Vibrio_campbellii_HY01__.RAST.CDS.3975.
- ATP + Oxaloacetate → ADP + CO2 + Phosphoenolpyruvate in the cytosol. phosphoenolpyruvate carboxykinase (EC 4.1.1.49), encoded by Vibrio_campbellii_HY01__.RAST.CDS.2220.
- L-malate + NAD+ → CO2 + NADH + Pyruvate in the cytosol. malic enzyme (NAD) (EC 1.1.1.38), encoded by Vibrio_campbellii_HY01__.RAST.CDS.3264.
- FADH2 + Ubiquinone-8 ⇌ FAD + Ubiquinol-8 in the cytosol. succinate dehyrdogenase (EC 1.3.99.1), encoded by ((Vibrio_campbellii_HY01__.RAST.CDS.4901 or Vibrio_campbellii_HY01__.RAST.CDS.3979) and (Vibrio_campbellii_HY01__.RAST.CDS.4902 or Vibrio_campbellii_HY01__.RAST.CDS.3978)) or Vibrio_campbellii_HY01__.RAST.CDS.3976 or Vibrio_campbellii_HY01__.RAST.CDS.3977.

Subsystem: Citric acid cycle